Path2Models BMID000000142462: Cysteine and methionine metabolism
Organism: Methanomethylovorans hollandica (strain DSM 15978 / NBRC 107637 / DMS1)
22 reactions and 16 genes.
The model assigns no subsystems; reactions are grouped by the KEGG pathway of their KEGG reaction, so a group may be only a fragment of its pathway. Arrows are two-way because the pipeline did not curate directions.

reaction | equation | compartment | EC | gene rule | PMID
ATP:L-aspartate 4-phosphotransferase | ATP + L-aspartate(1-) <=> 4-phosphonato-L-aspartic acid(2-) + ADP | intracellular | 2.7.2.4 | METHO_RS09985 [Metho_2083] | -
L-Aspartate-4-semialdehyde:NADP+ oxidoreductase (phosphorylating) | H(+) + 4-phosphonato-L-aspartic acid(2-) + NADPH <=> L-aspartate 4-semialdehyde + NADP(+) + phosphate | intracellular | 1.2.1.11 | asd [Metho_0124] | -
L-Homoserine:NAD+ oxidoreductase | H(+) + NADH(2-) + L-aspartate 4-semialdehyde <=> L-homoserine zwitterion + NAD(+) | intracellular | 1.1.1.3 | METHO_RS08025 [Metho_1680] | -
L-homoserine:NADP+ oxidoreductase | H(+) + L-aspartate 4-semialdehyde + NADPH <=> L-homoserine zwitterion + NADP(+) | intracellular | 1.1.1.3 | METHO_RS08025 [Metho_1680] | -
Acetyl-CoA:L-homoserine O-acetyltransferase | CoA + O-acetyl-L-homoserine zwitterion <=> acetyl-CoA(4-) + L-homoserine zwitterion | intracellular | 2.3.1.31 | metX [Metho_1089] | -
acetyl-CoA:L-serine O-acetyltransferase | CoA + O-acetyl-L-serine zwitterion <=> acetyl-CoA(4-) + L-serine | intracellular | 2.3.1.30 | cysE [Metho_0595] or METHO_RS08310 [Metho_1735] | -
5-Methylthio-5-deoxy-D-ribose-1-phosphate ketol-isomerase | S-methyl-5-thio-alpha-D-ribose 1-phosphate(2-) <=> S-methyl-5-thio-D-ribulose 1-phosphate(2-) | intracellular | 5.3.1.23 | METHO_RS10090 [Metho_2104] | -
S-methyl-5'-thioadenosine:phosphate S-methyl-5-thio-alpha-D-ribosyl-transferase | adenine + S-methyl-5-thio-alpha-D-ribose 1-phosphate(2-) <=> 5'-S-methyl-5'-thioadenosine + phosphate | intracellular | 2.4.2.28 | METHO_RS07375 [Metho_1549] | -
S-Adenosyl-L-homocysteine hydrolase | S-adenosyl-L-homocysteine + H2O <=> homocysteine zwitterion + adenosine | intracellular | 3.3.1.1 | METHO_RS09175 [Metho_1915] | -
5-Methyltetrahydropteroyltri-L-glutamate:L-homocysteine S-methyltransferase | homocysteine zwitterion + 5-methyltetrahydropteroyltri-L-glutamate(4-) <=> tetrahydropteroyltri-L-glutamate(4-) + L-methionine zwitterion | intracellular | 2.1.1.14 | METHO_RS11645 [Metho_2427] | -
ATP:L-methionine S-adenosyltransferase | H2O + ATP + L-methionine zwitterion <=> diphosphate(3-) + S-adenosyl-L-methionine + phosphate | intracellular | 2.5.1.6 | METHO_RS00470 [Metho_0094] | -
S-Adenosyl-L-methionine:DNA (cytosine-5-)-methyltransferase | H(+) + a DNA 5-methylcytosine + S-adenosyl-L-homocysteine <=> DNA-Cytosines + S-adenosyl-L-methionine | intracellular | 2.1.1.37 | dcm [Metho_2701] or dcm [Metho_2718] | -
S-Adenosyl-L-methionine:L-homocysteine S-methyltransferase | H(+) + S-adenosyl-L-homocysteine + L-methionine zwitterion <=> homocysteine zwitterion + S-adenosyl-L-methionine | intracellular | 2.1.1.-, 2.1.1.10 | METHO_RS11645 [Metho_2427] | -
O-acetyl-L-homoserine:hydrogen sulfide S-(3-amino-3-carboxypropyl)transferase | O-acetyl-L-homoserine zwitterion + hydrogen sulfide <=> homocysteine zwitterion + acetate | intracellular | 2.5.1.49, 4.2.99.10, 4.2.99.8 | METHO_RS05235 [Metho_1088] | -
O3-acetyl-L-serine:hydrogen-sulfide 2-amino-2-carboxyethyltransferase | acetate + L-cysteine zwitterion <=> O-acetyl-L-serine zwitterion + hydrogen sulfide | intracellular | 2.5.1.47, 2.5.1.49, 2.5.1.65, 4.2.99.8 | cysK [Metho_0596] | -
O-acetyl-L-homoserine acetate-lyase (L-homocysteine forming) | H(+) + thioredoxin + trioxidosulfanidosulfate(1-) + O-acetyl-L-homoserine zwitterion <=> homocysteine zwitterion + thioredoxin disulfide + acetate + HSO(3)(-) | intracellular | 2.5.1.49 | METHO_RS05235 [Metho_1088] | -
5-Methyltetrahydrofolate:L-homocysteine S-methyltransferase | L-methionine zwitterion + (6S)-5,6,7,8-tetrahydrofolate <=> homocysteine zwitterion + 5-methyltetrahydrofolate(2-) | intracellular | 2.1.1.13, 2.1.1.14 | METHO_RS11645 [Metho_2427] | -
Trimethylaminoacetate:L-homosysteine S-methyltransferase | homocysteine zwitterion + betaine <=> N,N-dimethylglycine zwitterion + L-methionine zwitterion | intracellular | 2.1.1.5 | METHO_RS11645 [Metho_2427] | -
L-cysteate:2-oxoglutarate aminotransferase | 2-oxoglutarate + L-cysteate(1-) <=> 3-sulfonatopyruvate(2-) + L-glutamate | intracellular | 2.6.1.1 | METHO_RS00990 [Metho_0198] or METHO_RS04450 [Metho_0923] | -
3-sulfino-L-alanine:2-oxoglutarate aminotransferase | 2-oxoglutarate + 3-sulfino-L-alanine <=> 3-sulfinyl-pyruvate + L-glutamate | intracellular | 2.6.1.-, 2.6.1.1 | METHO_RS00990 [Metho_0198] or METHO_RS04450 [Metho_0923] | -
L-Cysteine:2-oxoglutarate aminotransferase | 2-oxoglutarate + L-cysteine zwitterion <=> 3-mercaptopyruvate + L-glutamate | intracellular | 2.6.1.1, 2.6.1.3 | METHO_RS00990 [Metho_0198] or METHO_RS04450 [Metho_0923] | -
L-cysteine:2-oxoglutarate aminotransferase | 2-oxoglutarate + L-cysteine zwitterion <=> 3-mercaptopyruvate + glutamate(1-) | intracellular | 2.6.1.1 | METHO_RS00990 [Metho_0198] or METHO_RS04450 [Metho_0923] | -

Genes: METHO_RS09985, asd, METHO_RS08025, METHO_RS10090, METHO_RS07375, METHO_RS11645, METHO_RS00470, METHO_RS09175, dcm, cysK, cysE, METHO_RS08310, METHO_RS00990, METHO_RS04450, metX, METHO_RS05235